methylglyoxal degradation I in Isoalcanivorax pacificus
Subsystem of Alcanivorax-pacificus (paromita98/RECONSTRUCTION-OF-GENOME-SCALE-METABOLIC-MODEL), a genome-scale metabolic model of Isoalcanivorax pacificus. It holds 3 reactions and 2 genes.

- H2O + (R)-S-Lactoylglutathione -> H+ + GSH + D-Lactate in the cytosol. (R)-S-Lactoylglutathione hydrolase (EC 3.1.2.6, 3.1.2.8), encoded by NZ_CP004387_1_2178016_2178789 or NZ_CP004387_1_3780835_3781461. KEGG R01736; MetaNetX MNXR100353.
- (R)-S-Lactoylglutathione <-> GSH + 2-Oxopropanal in the cytosol. (R)-S-Lactoylglutathione methylglyoxal-lyase (isomerizing) (EC 4.4.1.5), no gene assigned. KEGG R02530; MetaNetX MNXR100355.
- H2O + S-(2-Hydroxyacyl)glutathione -> GSH + 2-Hydroxy carboxylate in the cytosol. S-(2-Hydroxyacyl)glutathione hydrolase (EC 3.1.2.6, 3.1.2.8), encoded by NZ_CP004387_1_2178016_2178789 or NZ_CP004387_1_3780835_3781461. KEGG R04090; MetaNetX MNXR108648.